Pathway: Valine, leucine and isoleucine degradation - Shewanella sp. YLB-09
KEGG pathway shey00280
Organism: Shewanella sp. YLB-09 (Prokaryotes > Bacteria > other Gammaproteobacteria > Shewanella)
Genes are placed on KEGG's reference pathway by orthology. The organism may not use every step.
Only part of this genome's gene assignments is listed here.
Class: Metabolism > Amino acid metabolism

## Reactions
* Enzyme N6-(dihydrolipoyl)lysine => Enzyme N6-(lipoyl)lysine. Enzyme N6-(dihydrolipoyl)lysine + NAD+ <=> Enzyme N6-(lipoyl)lysine + NADH + H+ (R07618, EC 1.8.1.4). Catalysed by dihydrolipoyl dehydrogenase: lpdA (FS418_03555).
* 2-Methylbut-2-enoyl-CoA => (2S,3S)-3-Hydroxy-2-methylbutanoyl-CoA. (2S,3S)-3-Hydroxy-2-methylbutanoyl-CoA <=> 2-Methylbut-2-enoyl-CoA + H2O (R04204, EC 4.2.1.17). Catalysed by 3-hydroxyacyl-CoA dehydrogenase / enoyl-CoA hydratase / 3-hydroxybutyryl-CoA epimerase: fadJ (FS418_09820); 3-hydroxyacyl-CoA dehydrogenase / enoyl-CoA hydratase / 3-hydroxybutyryl-CoA epimerase / enoyl-CoA isomerase: fadB (FS418_00095).
* (2S,3S)-3-Hydroxy-2-methylbutanoyl-CoA <=> 2-Methylacetoacetyl-CoA. (2S,3S)-3-Hydroxy-2-methylbutanoyl-CoA + NAD+ <=> 2-Methylacetoacetyl-CoA + NADH + H+ (R04203, EC 1.1.1.35). Catalysed by 3-hydroxyacyl-CoA dehydrogenase / enoyl-CoA hydratase / 3-hydroxybutyryl-CoA epimerase: fadJ; 3-hydroxyacyl-CoA dehydrogenase / enoyl-CoA hydratase / 3-hydroxybutyryl-CoA epimerase / enoyl-CoA isomerase: fadB.
* 2-Methylacetoacetyl-CoA => Propanoyl-CoA + Acetyl-CoA. Propanoyl-CoA + Acetyl-CoA <=> CoA + 2-Methylacetoacetyl-CoA (R00927, EC 2.3.1.16). Catalysed by acetyl-CoA acyltransferase: fadA (FS418_00090), fadI (FS418_09815).
* Acetyl-CoA <=> Acetoacetyl-CoA. 2 Acetyl-CoA <=> CoA + Acetoacetyl-CoA (R00238, EC 2.3.1.16). Catalysed by acetyl-CoA acyltransferase: fadA, fadI.
* 2-Methylprop-2-enoyl-CoA => (S)-3-Hydroxyisobutyryl-CoA. 2-Methylprop-2-enoyl-CoA + H2O <=> (S)-3-Hydroxyisobutyryl-CoA (R04224, EC 4.2.1.17). Catalysed by 3-hydroxyacyl-CoA dehydrogenase / enoyl-CoA hydratase / 3-hydroxybutyryl-CoA epimerase: fadJ; 3-hydroxyacyl-CoA dehydrogenase / enoyl-CoA hydratase / 3-hydroxybutyryl-CoA epimerase / enoyl-CoA isomerase: fadB.
* (S)-3-Hydroxyisobutyrate <=> (S)-Methylmalonate semialdehyde. (S)-3-Hydroxyisobutyrate + NAD+ <=> (S)-Methylmalonate semialdehyde + NADH + H+ (R05066, EC 1.1.1.31). Catalysed by 3-hydroxyisobutyrate dehydrogenase: mmsB (FS418_08520).
* 3-Methylcrotonyl-CoA <=> 3-Hydroxyisovaleryl-CoA. 3-Hydroxyisovaleryl-CoA <=> 3-Methylcrotonyl-CoA + H2O (R04137, EC 4.2.1.17). Catalysed by 3-hydroxyacyl-CoA dehydrogenase / enoyl-CoA hydratase / 3-hydroxybutyryl-CoA epimerase: fadJ; 3-hydroxyacyl-CoA dehydrogenase / enoyl-CoA hydratase / 3-hydroxybutyryl-CoA epimerase / enoyl-CoA isomerase: fadB.
* 2-Methyl-3-oxopropanoate => Propanoyl-CoA. 2-Methyl-3-oxopropanoate + CoA + NAD+ <=> Propanoyl-CoA + CO2 + NADH + H+ (R00922, EC 1.2.1.27). Catalysed by malonate-semialdehyde dehydrogenase (acetylating) / methylmalonate-semialdehyde dehydrogenase: mmsA (FS418_08500).
